KBase model GCF_000972245.3: Benzoate degradation
Organism: Priestia filamentosa
4 reactions and 7 genes.
The model file names no subsystems; reactions are grouped by the subsystem or pathway that their identifiers have in BiGG, VMH, KEGG or MetaCyc, so a group may be only a fragment of its pathway.

- NADP + (S)-3-Hydroxybutyryl-CoA <=> NADPH + H+ + Acetoacetyl-CoA in the cytosol. (S)-3-Hydroxybutanoyl-CoA:NADP+ oxidoreductase (EC 1.1.1.157), encoded by BEH_RS23540 and BEH_RS11410 and BEH_RS11185.
- H+ + 4-Carboxymuconolactone => CO2 + 3-oxoadipate-enol-lactone in the cytosol. 4-Carboxymuconolactone carboxy-lyase (EC 4.1.1.44), encoded by BEH_RS17215 and BEH_RS12925.
- H2O + 3-oxoadipate-enol-lactone => H+ + 3-Oxoadipate in the cytosol. 4-Carboxymethylbut-3-en-4-olide enol-lactonohydrolase (EC 3.1.1.24), encoded by BEH_RS25885.
- 2-Hydroxymuconate => 4-Oxalocrotonate in the cytosol. 4-oxalocrotonate tautomerase (EC 5.3.2.-, 5.3.2.6), encoded by BEH_RS23625.

Genes: BEH_RS23540, BEH_RS11410, BEH_RS11185, BEH_RS17215, BEH_RS12925, BEH_RS25885, BEH_RS23625